Cell Envelope Biosynthesis in Klebsiella pneumoniae subsp. pneumoniae MGH 78578
Subsystem of model (mjenior/Klebsiella_2021), a genome-scale metabolic model of Klebsiella pneumoniae subsp. pneumoniae MGH 78578. It holds 66 reactions and 29 genes.
The model file names no subsystems; reactions are grouped by the subsystem or pathway that their identifiers have in BiGG, VMH, KEGG or MetaCyc, so a group may be only a fragment of its pathway.

reaction | equation | compartment | EC | gene rule | PMID
3OAR40: 3-oxoacyl-[acyl-carrier-protein] reductase (n-C4:0) | Acetoacetyl-ACP + H+ + NADPH -> (3R)-3-Hydroxyacyl-[acyl-carrier protein] + NADP+ | cytosol | 1.1.1.100 | fabG [KPN_01091] | -
3HAD40: 3-hydroxyacyl-[acyl-carrier-protein] dehydratase (n-C4:0) | (3R)-3-Hydroxyacyl-[acyl-carrier protein] -> But-2-enoyl-[acyl-carrier protein] + H2O | cytosol | 4.2.1.58 | fabZ [KPN_00193] or fabA [KPN_00983] | -
EAR40x: Enoyl-[acyl-carrier-protein] reductase (NADH) (n-C4:0) | But-2-enoyl-[acyl-carrier protein] + H+ + NADH -> Butyryl-ACP (n-C4:0ACP) + NAD+ | cytosol | 2.3.1.- | fabI [KPN_01284] | -
3OAS60: 3-oxoacyl-[acyl-carrier-protein] synthase (n-C6:0) | Butyryl-ACP (n-C4:0ACP) + H+ + Malonyl-[acyl-carrier protein] -> 3-Oxohexanoyl-[acyl-carrier protein] + Acyl carrier protein + CO2 | cytosol | 2.3.1.86 | fabB [KPN_02713] or fabF [KPN_01093] | -
3OAR60: 3-oxoacyl-[acyl-carrier-protein] reductase (n-C6:0) | 3-Oxohexanoyl-[acyl-carrier protein] + H+ + NADPH -> (R)-3-Hydroxyhexanoyl-[acyl-carrier protein] + NADP+ | cytosol | 2.3.1.86, 2.3.1.-, 2.3.1.85, 1.1.1.100 | fabG [KPN_01091] | -
3HAD60: 3-hydroxyacyl-[acyl-carrier-protein] dehydratase (n-C6:0) | (R)-3-Hydroxyhexanoyl-[acyl-carrier protein] -> H2O + Trans-Hex-2-enoyl-[acyl-carrier protein] | cytosol | 2.3.1.85, 4.2.1.58, 2.3.1.86, 4.2.1.59, 2.3.1.- | fabA [KPN_00983] or fabZ [KPN_00193] | -
EAR60x: Enoyl-[acyl-carrier-protein] reductase (NADH) (n-C6:0) | H+ + NADH + Trans-Hex-2-enoyl-[acyl-carrier protein] -> Hexanoyl-ACP (n-C6:0ACP) + NAD+ | cytosol | 2.3.1.- | fabI [KPN_01284] | -
3OAS80: 3-oxoacyl-[acyl-carrier-protein] synthase (n-C8:0) | H+ + Hexanoyl-ACP (n-C6:0ACP) + Malonyl-[acyl-carrier protein] -> 3-Oxooctanoyl-[acyl-carrier protein] + Acyl carrier protein + CO2 | cytosol | 2.3.1.86 | fabB [KPN_02713] or fabF [KPN_01093] | -
3OAR80: 3-oxoacyl-[acyl-carrier-protein] reductase (n-C8:0) | 3-Oxooctanoyl-[acyl-carrier protein] + H+ + NADPH -> (R)-3-Hydroxyoctanoyl-[acyl-carrier protein] + NADP+ | cytosol | 2.3.1.86, 2.3.1.-, 2.3.1.85, 1.1.1.100 | fabG [KPN_01091] | -
3HAD80: 3-hydroxyacyl-[acyl-carrier-protein] dehydratase (n-C8:0) | (R)-3-Hydroxyoctanoyl-[acyl-carrier protein] -> H2O + Trans-Oct-2-enoyl-[acyl-carrier protein] | cytosol | 2.3.1.85, 4.2.1.58, 2.3.1.86, 4.2.1.61, 4.2.1.59, 2.3.1.- | fabZ [KPN_00193] or fabA [KPN_00983] | -
EAR80x: Enoyl-[acyl-carrier-protein] reductase (NADH) (n-C8:0) | H+ + NADH + Trans-Oct-2-enoyl-[acyl-carrier protein] -> NAD+ + Octanoyl-ACP (n-C8:0ACP) | cytosol | 2.3.1.- | fabI [KPN_01284] | -
3OAS100: 3-oxoacyl-[acyl-carrier-protein] synthase (n-C10:0) | H+ + Malonyl-[acyl-carrier protein] + Octanoyl-ACP (n-C8:0ACP) -> 3-Oxodecanoyl-[acyl-carrier protein] + Acyl carrier protein + CO2 | cytosol | 2.3.1.86 | fabF [KPN_01093] or fabB [KPN_02713] | -
3OAR100: 3-oxoacyl-[acyl-carrier-protein] reductase (n-C10:0) | 3-Oxodecanoyl-[acyl-carrier protein] + H+ + NADPH -> (R)-3-Hydroxydecanoyl-[acyl-carrier protein] + NADP+ | cytosol | 2.3.1.86, 2.3.1.-, 2.3.1.85, 1.1.1.100 | fabG [KPN_01091] | -
3HAD100: 3-hydroxyacyl-[acyl-carrier-protein] dehydratase (n-C10:0) | (R)-3-Hydroxydecanoyl-[acyl-carrier protein] -> H2O + Trans-Dec-2-enoyl-[acyl-carrier protein] | cytosol | 2.3.1.85, 4.2.1.58, 4.2.1.60, 2.3.1.86, 4.2.1.61, 4.2.1.59, 2.3.1.- | fabZ [KPN_00193] or fabA [KPN_00983] | -
EAR100x: Enoyl-[acyl-carrier-protein] reductase (NADH) (n-C10:0) | H+ + NADH + Trans-Dec-2-enoyl-[acyl-carrier protein] -> Decanoyl-ACP (n-C10:0ACP) + NAD+ | cytosol | 2.3.1.- | fabI [KPN_01284] | -
3OAS120: 3-oxoacyl-[acyl-carrier-protein] synthase (n-C12:0) | Decanoyl-ACP (n-C10:0ACP) + H+ + Malonyl-[acyl-carrier protein] -> 3-Oxododecanoyl-[acyl-carrier protein] + Acyl carrier protein + CO2 | cytosol | 2.3.1.86 | fabB [KPN_02713] or fabF [KPN_01093] | -
3OAR120: 3-oxoacyl-[acyl-carrier-protein] reductase (n-C12:0) | 3-Oxododecanoyl-[acyl-carrier protein] + H+ + NADPH -> (R)-3-Hydroxydodecanoyl-[acyl-carrier protein] + NADP+ | cytosol | 2.3.1.86, 2.3.1.-, 2.3.1.85, 1.1.1.100 | fabG [KPN_01091] | -
3HAD120: 3-hydroxyacyl-[acyl-carrier-protein] dehydratase (n-C12:0) | (R)-3-Hydroxydodecanoyl-[acyl-carrier protein] -> H2O + Trans-Dodec-2-enoyl-[acyl-carrier protein] | cytosol | 2.3.1.85, 4.2.1.58, 4.2.1.60, 2.3.1.86, 4.2.1.61, 4.2.1.59, 2.3.1.- | fabZ [KPN_00193] or fabA [KPN_00983] | -
EAR120x: Enoyl-[acyl-carrier-protein] reductase (NADH) (n-C12:0) | H+ + NADH + Trans-Dodec-2-enoyl-[acyl-carrier protein] -> Dodecanoyl-ACP (n-C12:0ACP) + NAD+ | cytosol | 2.3.1.- | fabI [KPN_01284] | -
3OAS140: 3-oxoacyl-[acyl-carrier-protein] synthase (n-C14:0) | Dodecanoyl-ACP (n-C12:0ACP) + H+ + Malonyl-[acyl-carrier protein] -> 3-Oxotetradecanoyl-[acyl-carrier protein] + Acyl carrier protein + CO2 | cytosol | 2.3.1.86 | fabF [KPN_01093] or fabB [KPN_02713] | -
3OAR140: 3-oxoacyl-[acyl-carrier-protein] reductase (n-C14:0) | 3-Oxotetradecanoyl-[acyl-carrier protein] + H+ + NADPH -> (R)-3-Hydroxytetradecanoyl-[acyl-carrier protein] + NADP+ | cytosol | 2.3.1.86, 2.3.1.-, 2.3.1.85, 1.1.1.100 | fabG [KPN_01091] | -
3HAD140: 3-hydroxyacyl-[acyl-carrier-protein] dehydratase (n-C14:0) | (R)-3-Hydroxytetradecanoyl-[acyl-carrier protein] -> H2O + Trans-Tetradec-2-enoyl-[acyl-carrier protein] | cytosol | 2.3.1.85, 2.3.1.86, 4.2.1.61, 4.2.1.59, 2.3.1.- | fabZ [KPN_00193] or fabA [KPN_00983] | -
EAR140x: Enoyl-[acyl-carrier-protein] reductase (NADH) (n-C14:0) | H+ + NADH + Trans-Tetradec-2-enoyl-[acyl-carrier protein] -> Myristoyl-ACP (n-C14:0ACP) + NAD+ | cytosol | 2.3.1.- | fabI [KPN_01284] | -
3OAS160: 3-oxoacyl-[acyl-carrier-protein] synthase (n-C16:0) | H+ + Malonyl-[acyl-carrier protein] + Myristoyl-ACP (n-C14:0ACP) -> 3-Oxohexadecanoyl-[acyl-carrier protein] + Acyl carrier protein + CO2 | cytosol | 2.3.1.86 | fabB [KPN_02713] or fabF [KPN_01093] | -
3OAR160: 3-oxoacyl-[acyl-carrier-protein] reductase (n-C16:0) | 3-Oxohexadecanoyl-[acyl-carrier protein] + H+ + NADPH -> R-3-hydroxypalmitoyl-[acyl-carrier protein] + NADP+ | cytosol | 2.3.1.86, 2.3.1.-, 2.3.1.85, 1.1.1.100 | fabG [KPN_01091] | -
3HAD160: 3-hydroxyacyl-[acyl-carrier-protein] dehydratase (n-C16:0) | R-3-hydroxypalmitoyl-[acyl-carrier protein] -> H2O + Trans-Hexadec-2-enoyl-[acyl-carrier protein] | cytosol | 2.3.1.85, 2.3.1.86, 4.2.1.61, 4.2.1.59, 2.3.1.- | fabA [KPN_00983] or fabZ [KPN_00193] | -
EAR160x: Enoyl-[acyl-carrier-protein] reductase (NADH) (n-C16:0) | H+ + NADH + Trans-Hexadec-2-enoyl-[acyl-carrier protein] -> NAD+ + Palmitoyl-ACP (n-C16:0ACP) | cytosol | 1.3.1.9 | fabI [KPN_01284] | -
FA140ACPHi: Fatty-acyl-ACP hydrolase | H2O + Myristoyl-ACP (n-C14:0ACP) -> Acyl carrier protein + H+ + Tetradecanoate (n-C14:0) | cytosol | 3.1.2.14 | yajB [KPN_00355] | -
T2DECAI: Trans-2-decenoyl-ACP isomerase | Trans-Dec-2-enoyl-[acyl-carrier protein] -> Cis-dec-3-enoyl-[acyl-carrier protein] (n-C10:1) | cytosol | - | fabA [KPN_00983] | -
3OAS121: 3-oxoacyl-[acyl-carrier-protein] synthase (n-C12:1) | Cis-dec-3-enoyl-[acyl-carrier protein] (n-C10:1) + H+ + Malonyl-[acyl-carrier protein] -> 3-oxo-cis-dodec-5-enoyl-[acyl-carrier protein] + Acyl carrier protein + CO2 | cytosol | 2.3.1.41 | fabB [KPN_02713] | -
3OAR121: 3-oxoacyl-[acyl-carrier-protein] reductase (n-C12:1) | 3-oxo-cis-dodec-5-enoyl-[acyl-carrier protein] + H+ + NADPH -> (R)-3-hydroxy-cis-dodec-5-enoyl-[acyl-carrier protein] + NADP+ | cytosol | 1.1.1.100 | fabG [KPN_01091] | -
3HAD121: 3-hydroxyacyl-[acyl-carrier-protein] dehydratase (n-C12:1) | (R)-3-hydroxy-cis-dodec-5-enoyl-[acyl-carrier protein] -> H2O + Trans-3-cis-5-dodecenoyl-[acyl-carrier protein] | cytosol | 4.2.1.61 | fabZ [KPN_00193] or fabA [KPN_00983] | -
EAR121x: Enoyl-[acyl-carrier-protein] reductase (NADH) (n-C12:1) | H+ + NADH + Trans-3-cis-5-dodecenoyl-[acyl-carrier protein] -> Cis-dodec-5-enoyl-[acyl-carrier protein] (n-C12:1) + NAD+ | cytosol | 1.3.1.9 | fabI [KPN_01284] | -
3OAS141: 3-oxoacyl-[acyl-carrier-protein] synthase (n-C14:1) | Cis-dodec-5-enoyl-[acyl-carrier protein] (n-C12:1) + H+ + Malonyl-[acyl-carrier protein] -> 3-oxo-cis-myristol-7-eoyl-[acyl-carrier protein] + Acyl carrier protein + CO2 | cytosol | 2.3.1.41 | fabB [KPN_02713] | -
3OAR141: 3-oxoacyl-[acyl-carrier-protein] reductase (n-C14:1) | 3-oxo-cis-myristol-7-eoyl-[acyl-carrier protein] + H+ + NADPH -> (R)-3-hydroxy-cis-myristol-7-eoyl-[acyl-carrier protein] + NADP+ | cytosol | 1.1.1.100 | fabG [KPN_01091] | -
3HAD141: 3-hydroxyacyl-[acyl-carrier-protein] dehydratase (n-C14:1) | (R)-3-hydroxy-cis-myristol-7-eoyl-[acyl-carrier protein] -> H2O + Trans-3-cis-7-myristoleoyl-[acyl-carrier protein] | cytosol | 4.2.1.61 | fabA [KPN_00983] or fabZ [KPN_00193] | -
EAR141x: Enoyl-[acyl-carrier-protein] reductase (NADH) (n-C14:1) | H+ + NADH + Trans-3-cis-7-myristoleoyl-[acyl-carrier protein] -> NAD+ + Cis-tetradec-7-enoyl-[acyl-carrier protein] (n-C14:1) | cytosol | 1.3.1.9 | fabI [KPN_01284] | -
3OAS161: 3-oxoacyl-[acyl-carrier-protein] synthase (n-C16:1) | H+ + Malonyl-[acyl-carrier protein] + Cis-tetradec-7-enoyl-[acyl-carrier protein] (n-C14:1) -> 3-oxo-cis-palm-9-eoyl-[acyl-carrier protein] + Acyl carrier protein + CO2 | cytosol | 2.3.1.41 | fabB [KPN_02713] | -
3OAR161: 3-oxoacyl-[acyl-carrier-protein] reductase (n-C16:1) | 3-oxo-cis-palm-9-eoyl-[acyl-carrier protein] + H+ + NADPH -> (R)-3-hydroxy-cis-palm-9-eoyl-[acyl-carrier protein] + NADP+ | cytosol | 1.1.1.100 | fabG [KPN_01091] | -
3HAD161: 3-hydroxyacyl-[acyl-carrier-protein] dehydratase (n-C16:1) | (R)-3-hydroxy-cis-palm-9-eoyl-[acyl-carrier protein] -> H2O + Trans-3-cis-9-palmitoleoyl-[acyl-carrier protein] | cytosol | 4.2.1.61 | fabZ [KPN_00193] or fabA [KPN_00983] | -
EAR161x: Enoyl-[acyl-carrier-protein] reductase (NADH) (n-C16:1) | H+ + NADH + Trans-3-cis-9-palmitoleoyl-[acyl-carrier protein] -> Cis-hexadec-9-enoyl-[acyl-carrier protein] (n-C16:1) + NAD+ | cytosol | 1.3.1.9 | fabI [KPN_01284] | -
3OAS181: 3-oxoacyl-[acyl-carrier-protein] synthase (n-C18:1) | H+ + Cis-hexadec-9-enoyl-[acyl-carrier protein] (n-C16:1) + Malonyl-[acyl-carrier protein] -> 3-oxo-cis-vacc-11-enoyl-[acyl-carrier protein] + Acyl carrier protein + CO2 | cytosol | 2.3.1.179 | fabF [KPN_01093] | -
3OAR181: 3-oxoacyl-[acyl-carrier-protein] reductase (n-C18:1) | 3-oxo-cis-vacc-11-enoyl-[acyl-carrier protein] + H+ + NADPH -> (R)-3-hydroxy-cis-vacc-11-enoyl-[acyl-carrier protein] + NADP+ | cytosol | 1.1.1.100 | fabG [KPN_01091] | -
3HAD181: 3-hydroxyacyl-[acyl-carrier-protein] dehydratase (n-C18:1) | (R)-3-hydroxy-cis-vacc-11-enoyl-[acyl-carrier protein] -> H2O + Trans-3-cis-11-vacceoyl-[acyl-carrier protein] | cytosol | 4.2.1.61 | fabZ [KPN_00193] or fabA [KPN_00983] | -
EAR181x: Enoyl-[acyl-carrier-protein] reductase (NADH) (n-C18:1) | H+ + NADH + Trans-3-cis-11-vacceoyl-[acyl-carrier protein] -> NAD+ + Cis-octadec-11-enoyl-[acyl-carrier protein] (n-C18:1) | cytosol | 1.3.1.9 | fabI [KPN_01284] | -
ALAALAr: D-alanine-D-alanine ligase (reversible) | 2 D-Alanine + ATP C10H12N5O13P3 -> ADP C10H12N5O10P2 + D-Alanyl-D-alanine + H+ + Phosphate | cytosol | 6.3.2.4 | ddl [KPN_00096] or ddl [KPN_00323] | -
UGMDDS: UDP-N-acetylmuramoyl-L-alanyl-D-glutamyl-meso-2,6-diaminopimeloyl-D-alanyl-D-alanine synthetase | D-Alanyl-D-alanine + ATP C10H12N5O13P3 + UDP-N-acetylmuramoyl-L-alanyl-D-gamma-glutamyl-meso-2,6-diaminopimelate -> ADP C10H12N5O10P2 + H+ + Phosphate + UDP-N-acetylmuramoyl-L-alanyl-D-glutamyl-meso-2,6-diaminopimeloyl-D-alanyl-D-alanine | cytosol | 6.3.2.10 | murF [KPN_00090] | -
PAPPT3: Phospho-N-acetylmuramoyl-pentapeptide-transferase (meso-2,6-diaminopimelate) | Undecaprenyl phosphate + UDP-N-acetylmuramoyl-L-alanyl-D-glutamyl-meso-2,6-diaminopimeloyl-D-alanyl-D-alanine -> Undecaprenyl-diphospho-N-acetylmuramoyl-L-alanyl-D-glutamyl-meso-2,6-diaminopimeloyl-D-alanyl-D-alanine + UMP C9H11N2O9P | cytosol | 2.7.8.13 | mraY [KPN_00091] | -
UAGPT3: UDP-N-acetylglucosamine-N-acetylmuramyl-(pentapeptide)pyrophosphoryl-undecaprenol N-acetylglucosamine transferase | UDP-N-acetyl-D-glucosamine + Undecaprenyl-diphospho-N-acetylmuramoyl-L-alanyl-D-glutamyl-meso-2,6-diaminopimeloyl-D-alanyl-D-alanine -> H+ + Undecaprenyl-diphospho-N-acetylmuramoyl-(N-acetylglucosamine)-L-ala-D-glu-meso-2,6-diaminopimeloyl-D-ala-D-ala + UDP C9H11N2O12P2 | cytosol | 2.4.1.227 | murG [KPN_00094] | -
G1PTT: Glucose-1-phosphate thymidylyltransferase | DTTP C10H13N2O14P3 + D-Glucose 1-phosphate + H+ -> DTDPglucose + Diphosphate | cytosol | 2.7.7.24 | rmlA [KPN_02490] or rmlA [KPN_04289] or rmlA [KPN_02496] | -
TDPGDH: DTDPglucose 4,6-dehydratase | DTDPglucose -> DTDP-4-dehydro-6-deoxy-D-glucose + H2O | cytosol | 4.2.1.46 | rmlB [KPN_02497] or rmlB [KPN_02491] or rmlB [KPN_04288] | -
TDPDRE: DTDP-4-dehydrorhamnose 3,5-epimerase | DTDP-4-dehydro-6-deoxy-D-glucose -> DTDP-4-dehydro-6-deoxy-L-mannose | cytosol | 5.1.3.13 | rmlC [KPN_02494] or rmlC [KPN_02488] | -
TDPDRR: DTDP-4-dehydrorhamnose reductase | DTDP-4-dehydro-6-deoxy-L-mannose + H+ + NADPH -> DTDP-L-rhamnose + NADP+ | cytosol | 1.1.1.133 | rmlD [KPN_02489] or rmlD [KPN_02495] | -
GALUi: UTP-glucose-1-phosphate uridylyltransferase (irreversible) | D-Glucose 1-phosphate + H+ + UTP C9H11N2O15P3 -> Diphosphate + UDPglucose | cytosol | 2.7.7.9, 2.7.7.64 | galU [KPN_02202] | -
UDPGD: UDPglucose 6-dehydrogenase | H2O + 2 NAD+ + UDPglucose -> 3 H+ + 2 NADH + UDP-D-glucuronate | cytosol | 1.1.1.22 | ugd [KPN_02493] | -
GF6PTA: Glutamine-fructose-6-phosphate transaminase | D-Fructose 6-phosphate + L-Glutamine -> D-Glucosamine 6-phosphate + L-Glutamate | cytosol | 2.6.1.16 | glmS [KPN_04134] | -
PGAMT: Phosphoglucosamine mutase | D-Glucosamine 6-phosphate -> D-Glucosamine 1-phosphate | cytosol | 5.4.2.10 | glmM [KPN_03586] | -
G1PACT: Glucosamine-1-phosphate N-acetyltransferase | Acetyl-CoA + D-Glucosamine 1-phosphate -> N-Acetyl-D-glucosamine 1-phosphate + CoA + H+ | cytosol | 2.3.1.4, 2.3.1.157 | glmU [KPN_04135] | -
UAGDP: UDP-N-acetylglucosamine diphosphorylase | N-Acetyl-D-glucosamine 1-phosphate + H+ + UTP C9H11N2O15P3 -> Diphosphate + UDP-N-acetyl-D-glucosamine | cytosol | 2.7.7.23 | glmU [KPN_04135] | -
UAGCVT: UDP-N-acetylglucosamine 1-carboxyvinyltransferase | Phosphoenolpyruvate + UDP-N-acetyl-D-glucosamine -> Phosphate + UDP-N-acetyl-3-O-(1-carboxyvinyl)-D-glucosamine | cytosol | 2.5.1.7 | murA [KPN_03599] | -
UAPGR: UDP-N-acetylenolpyruvoylglucosamine reductase | H+ + NADPH + UDP-N-acetyl-3-O-(1-carboxyvinyl)-D-glucosamine -> NADP+ + UDP-N-acetylmuramate | cytosol | 1.3.1.98 | murB [KPN_04350] | -
UAMAS: UDP-N-acetylmuramoyl-L-alanine synthetase | L-Alanine + ATP C10H12N5O13P3 + UDP-N-acetylmuramate -> ADP C10H12N5O10P2 + H+ + Phosphate + UDP-N-acetylmuramoyl-L-alanine | cytosol | 6.3.2.8 | murC [KPN_00095] | -
UAMAGS: UDP-N-acetylmuramoyl-L-alanyl-D-glutamate synthetase | ATP C10H12N5O13P3 + D-Glutamate + UDP-N-acetylmuramoyl-L-alanine -> ADP C10H12N5O10P2 + H+ + Phosphate + UDP-N-acetylmuramoyl-L-alanyl-D-glutamate | cytosol | 6.3.2.9 | murD [KPN_00092] | -
UAAGDS: UDP-N-acetylmuramoyl-L-alanyl-D-glutamyl-meso-2,6-diaminopimelate synthetase | Meso-2,6-Diaminoheptanedioate + ATP C10H12N5O13P3 + UDP-N-acetylmuramoyl-L-alanyl-D-glutamate -> ADP C10H12N5O10P2 + H+ + Phosphate + UDP-N-acetylmuramoyl-L-alanyl-D-gamma-glutamyl-meso-2,6-diaminopimelate | cytosol | 6.3.2.13 | murE [KPN_00089] | -
GLUR: Glutamate racemase | L-Glutamate -> D-Glutamate | cytosol | 5.1.1.3 | murI [KPN_04256] | -
UDCPDP: Undecaprenyl-diphosphatase | H2O + Undecaprenyl diphosphate -> H+ + Phosphate + Undecaprenyl phosphate | cytosol | - | uppP [KPN_03461] or pgpB [KPN_01274] or ybjG [KPN_00873] | -

Genes: fabG, fabF, fabB, fabZ, fabA, ddl, fabI, yajB, glmU, rmlA, galU, glmS, murI, mraY, glmM, rmlC, rmlD, rmlB, ugd, murF, murE, murA, murG, murD, murC, murB, uppP, pgpB, ybjG